Path2Models BMID000000141288: Citrate cycle (TCA cycle)
Organism: Eubacterium eligens (strain ATCC 27750 / VPI C15-48)
15 reactions and 22 genes.
The model assigns no subsystems; reactions are grouped by the KEGG pathway of their KEGG reaction, so a group may be only a fragment of its pathway. Arrows are two-way because the pipeline did not curate directions.

- H(+) + oxalatosuccinate(3-) <-> CO(2) + 2-oxoglutarate in the intracellular. oxalosuccinate carboxy-lyase (2-oxoglutarate-forming) (EC 1.1.1.41, 1.1.1.42, 4.1.1.-), encoded by EUBELI_RS06185 [EUBELI_01275] or MetaCyc_GH1N_1275_MONOMER. KEGG R00268.
- NAD(+) + isocitrate(3-) <-> NADH(2-) + CO(2) + 2-oxoglutarate in the intracellular. Isocitrate:NAD+ oxidoreductase (decarboxylating) (EC 1.1.1.286, 1.1.1.41), encoded by EUBELI_RS06185 [EUBELI_01275]. KEGG R00709.
- CO(2) + ADP + phosphoenolpyruvate <-> ATP + oxaloacetate in the intracellular. ATP:oxaloacetate carboxy-lyase (transphosphorylating;phosphoenolpyruvate-forming) (EC 4.1.1.49), encoded by pckA [EUBELI_01169] or MetaCyc_GH1N_1169_MONOMER. KEGG R00341.
- H2O + acetyl-CoA(4-) + oxaloacetate <-> H(+) + CoA + citrate in the intracellular. acetyl-CoA:oxaloacetate C-acetyltransferase (thioester-hydrolysing) (EC 2.3.3.1, 2.3.3.3, 4.1.3.7), encoded by EUBELI_RS01730 [EUBELI_00356] or EUBELI_RS13065 [EUBELI_20588] or MetaCyc_GH1N_2654_MONOMER or MetaCyc_GH1N_2725_MONOMER or MetaCyc_GH1N_356_MONOMER. KEGG R00351.
- H2O + cis-aconitate(3-) <-> citrate in the intracellular. citrate hydro-lyase (cis-aconitate-forming) (EC 4.2.1.3, 4.2.1.4), encoded by EUBELI_RS09495 [EUBELI_01974]. KEGG R01325.
- CoA + citrate + ATP <-> acetyl-CoA(4-) + oxaloacetate + ADP + phosphate in the intracellular. acetyl-CoA:oxaloacetate C-acetyltransferase [(pro-S)-carboxymethyl-forming, ADP-phosphorylating] (EC 2.3.3.8, 4.1.3.6), encoded by EUBELI_RS01730 [EUBELI_00356] or EUBELI_RS13065 [EUBELI_20588]. KEGG R00352.
- H(+) + CO(2) + reduced ferredoxin + acetyl-CoA(4-) <-> CoA + oxidized ferredoxin + pyruvate in the intracellular. pyruvate:ferredoxin 2-oxidoreductase (CoA-acetylating) (EC 1.2.7.-, 1.2.7.1), encoded by pflB [EUBELI_20055] or nifJ [EUBELI_00741]. KEGG R01196.
- H(+) + H(+) + pyruvate + Thiamine diphosphate <-> CO(2) + 2-Hydroxyethyl-ThPP in the intracellular. pyruvate:thiamin diphosphate acetaldehydetransferase (decarboxylating) (EC 1.2.4.1, 2.2.1.6, 4.1.1.1), encoded by ilvB [EUBELI_00763] or ilvN [EUBELI_01374]. KEGG R00014.
- H(+) + oxaloacetate + GTP <-> CO(2) + GDP(2-) + phosphoenolpyruvate in the intracellular. GTP:oxaloacetate carboxy-lyase (adding GTP;phosphoenolpyruvate-forming) (EC 4.1.1.32), encoded by pckA [EUBELI_01169] or MetaCyc_GH1N_1169_MONOMER. KEGG R00431.
- H(+) + CO(2) + phosphoenolpyruvate + IDP <-> ITP(3-) + oxaloacetate in the intracellular. ITP:oxaloacetate carboxy-lyase (adding ITP; phosphoenolpyruvate-forming) (EC 4.1.1.32, 4.1.1.49), encoded by pckA [EUBELI_01169]. KEGG R00726.
- pyruvate + ATP + bicarbonate <-> H(+) + oxaloacetate + ADP + phosphate in the intracellular. Pyruvate:carbon-dioxide ligase (ADP-forming) (EC 6.4.1.1), encoded by EUBELI_RS04450 [EUBELI_00923] or EUBELI_RS04455 [EUBELI_00924] or MetaCyc_GH1N_1725_MONOMER. KEGG R00344.
- H(+) + NADH(2-) + oxaloacetate <-> NAD(+) + (S)-malate in the intracellular. (S)-malate:NAD+ oxidoreductase (EC 1.1.1.299, 1.1.1.37, 1.1.1.38), encoded by MetaCyc_GH1N_2095_MONOMER. KEGG R00342.
- H2O + fumarate(2-) <-> (S)-malate in the intracellular. (S)-malate hydro-lyase (fumarate-forming) (EC 4.2.1.2), encoded by EUBELI_RS00050 [EUBELI_00009] or EUBELI_RS00055 [EUBELI_00010] or MetaCyc_GH1N_9_MONOMER or MetaCyc_GH1N_10_MONOMER. KEGG R01082.
- H(+) + oxalatosuccinate(3-) + NADPH <-> NADP(+) + isocitrate(3-) in the intracellular. Isocitrate:NADP+ oxidoreductase (EC 1.1.1.42), encoded by EUBELI_RS06185 [EUBELI_01275]. KEGG R01899.
- H2O + cis-aconitate(3-) <-> isocitrate(3-) in the intracellular. isocitrate hydro-lyase (cis-aconitate-forming) (EC 4.2.1.3), encoded by EUBELI_RS09495 [EUBELI_01974]. KEGG R01900.

Genes: pckA, MetaCyc_GH1N_1169_MONOMER, EUBELI_RS06185, MetaCyc_GH1N_1275_MONOMER, EUBELI_RS00050, EUBELI_RS00055, MetaCyc_GH1N_9_MONOMER, MetaCyc_GH1N_10_MONOMER, EUBELI_RS09495, EUBELI_RS01730, EUBELI_RS13065, MetaCyc_GH1N_2654_MONOMER, MetaCyc_GH1N_2725_MONOMER, MetaCyc_GH1N_356_MONOMER, ilvB, ilvN, pflB, nifJ, EUBELI_RS04450, EUBELI_RS04455, MetaCyc_GH1N_1725_MONOMER, MetaCyc_GH1N_2095_MONOMER